EMBL GEMs Phaeobacter gallaeciensis JL2886: Glycine, serine, alanine, and threonine metabolism
Organism: Phaeobacter gallaeciensis JL2886
4 reactions and 5 genes.
The model file names no subsystems; reactions are grouped by the subsystem or pathway that their identifiers have in BiGG, VMH, KEGG or MetaCyc, so a group may be only a fragment of its pathway.

- L-2-Amino-3-oxobutanoate + CoA -> Acetyl-CoA + Glycine in the cytosol. Glycine C acetyltransferase  irreversible (EC 2.3.1.37), encoded by WP_065272192.1.
- L-Homoserine + NAD+ <-> L-Aspartate 4-semialdehyde + H+ + NADH in the cytosol. HSDx (EC 1.1.1.3), encoded by WP_065270927.1.
- L-Allo-threonine -> Acetaldehyde + Glycine in the cytosol. L-allo-Threonine Aldolase (EC 4.1.2.5), encoded by WP_065270649.1 or WP_065272881.1 or WP_082996028.1.
- L-Threonine -> Acetaldehyde + Glycine in the cytosol. Threonine aldolase (EC 4.1.2.5), encoded by WP_065270649.1 or WP_065272881.1 or WP_082996028.1.